Escherichia_41 (cgj-tang/MAMBO_MCMC_run): Starch and sucrose metabolism
Organism: an organism or community that the file does not name
11 reactions and 11 genes.
The model file names no subsystems; reactions are grouped by the subsystem or pathway that their identifiers have in BiGG, VMH, KEGG or MetaCyc, so a group may be only a fragment of its pathway.

- H2O + maltose-6-phosphate -> D-Glucose + D-glucose-6-phosphate in the cytosol_0. Maltose-6'-phosphate 6-phosphoglucohydrolase (EC 3.2.1.122), encoded by (kb|g.2945.peg.4954) or (kb|g.2945.peg.4562).
- H2O + TRHL <-> 2 D-Glucose in the cytosol_0. alpha,alpha-Trehalose glucohydrolase (EC 3.2.1.28), encoded by kb|g.2945.peg.249.
- H2O + Trehalose 6-phosphate <-> D-Glucose + D-glucose-6-phosphate in the cytosol_0. alpha,alpha-Trehalose-6-phosphate phosphoglucohydrolase (EC 3.2.1.122, 3.2.1.93), encoded by kb|g.2945.peg.2715.
- Phosphate + H+ + TRHL <-> D-Glucose + beta-D-Glucose 1-phosphate in the cytosol_0. alpha,alpha-Trehalose:orthophosphate beta-D-glucosyltransferase (EC 2.4.1.64), encoded by (kb|g.2945.peg.3488) and (kb|g.2945.peg.3488).
- Phosphate + H+ + Maltose <-> D-Glucose + beta-D-Glucose 1-phosphate in the cytosol_0. Maltose:orthophosphate 1-beta-D-glucosyltransferase (EC 2.4.1.8), encoded by (kb|g.2945.peg.3488) and (kb|g.2945.peg.3488).
- beta-D-Glucose 1-phosphate <-> beta-D-Glucose 6-phosphate in the cytosol_0. beta-D-Glucose 1-phosphate 1,6-phosphomutase (EC 5.4.2.6), encoded by kb|g.2945.peg.3119.
- H2O + CELB -> 2 D-Glucose in the cytosol_0. 1,4-beta-D-Glucan glucohydrolase (EC 3.2.1.21, 3.2.1.74), encoded by kb|g.2945.peg.3223.
- H2O + CELB -> 2 beta-D-Glucose in the cytosol_0. beta-D-Glucoside glucohydrolase (EC 3.2.1.21), encoded by (kb|g.2945.peg.3223) or (kb|g.2945.peg.3089).
- ATP + Glucose-1-phosphate <-> PPi + ADPglucose in the cytosol_0. ATP:alpha-D-glucose-1-phosphate adenyltransferase (EC 2.7.7.27), encoded by (kb|g.2945.peg.3166) and unknown gene.
- H2O + Trehalose 6-phosphate -> Phosphate + H+ + TRHL in the cytosol_0. Trehalose-6-phosphate phosphohydrolase (EC 3.1.3.12), encoded by kb|g.2945.peg.4180.
- H2O + Maltose -> 2 D-Glucose in the cytosol_0. alpha-D-Glucoside glucohydrolase (EC 3.2.1.20), encoded by kb|g.2945.peg.2554.